One subsystem of EMBL GEMs Corynebacterium variabile NRRL B 4201, a genome-scale metabolic model of Corynebacterium variabile NRRL B 4201: 6 reactions and 1 gene.
The model file names no subsystems; reactions are grouped by the subsystem or pathway that their identifiers have in BiGG, VMH, KEGG or MetaCyc, so a group may be only a fragment of its pathway.

reaction | equation | compartment | EC | gene rule | PMID
3 Hydroxyacyl ACPCoA Transacylase | (R)-3-Hydroxydodecanoyl-[acyl-carrier protein] + Coenzyme A <=> Acyl carrier protein + (R)-3-Hydroxydodecanoyl-CoA | cytosol | - | - | -
3 Hydroxyacyl ACPCoA Transacylase | (R)-3-Hydroxytetradecanoyl-[acyl-carrier protein] + Coenzyme A <=> Acyl carrier protein + (R)-3-hydroxytetradecanoyl-coa | cytosol | - | - | -
3 Hydroxyacyl ACPCoA Transacylase | (R)-3-Hydroxyoctanoyl-[acyl-carrier protein] + Coenzyme A <=> Acyl carrier protein + (R)-Hydroxyoctanoyl-CoA | cytosol | - | - | -
3R  3 Hydroxyacyl CoANADP oxidoreductase | 3-Oxooctanoyl-CoA + H+ + Nicotinamide adenine dinucleotide phosphate - reduced <=> Nicotinamide adenine dinucleotide phosphate + (R)-Hydroxyoctanoyl-CoA | cytosol | 1.1.1.36 | WP_030146174.1 | -
3R  3 Hydroxyacyl CoANADP oxidoreductase | 3-Oxotetradecanoyl-CoA + H+ + Nicotinamide adenine dinucleotide phosphate - reduced <=> Nicotinamide adenine dinucleotide phosphate + (R)-3-hydroxytetradecanoyl-coa | cytosol | 1.1.1.36 | WP_030146174.1 | -
R  Hydroxyacyl CoANADP oxidoreductase | 3-Oxododecanoyl-CoA + H+ + Nicotinamide adenine dinucleotide phosphate - reduced <=> Nicotinamide adenine dinucleotide phosphate + (R)-3-Hydroxydodecanoyl-CoA | cytosol | - | WP_030146174.1 | -

Subsystem: PHAs Metabolism